blankName (saracardoso/Metabolic_Models): Fatty acid biosynthesis (even-chain)
Organism: Homo sapiens
30 reactions and 6 genes.

- acetyl-[ACP] + H+ + malonyl-[ACP] => [ACP] + acetoacetyl-[ACP] + CO2 in the cytosol. MAR02152 (EC 2.3.1.85, 2.3.1.179), encoded by OXSM or FASN. PMID 11750882, 4452359, 6137188, 7567999, 7834997, 8962082. KEGG R04355; MetaNetX MNXR100912.
- acetoacetyl-[ACP] + H+ + NADPH => (R)-3-hydroxybutanoyl-[ACP] + NADP+ in the cytosol. MAR02153 (EC 2.3.1.85, 2.3.1.86, 1.1.1.100), encoded by FASN. PMID 11750882, 4452359, 6137188, 7567999, 7834997, 8962082. KEGG R04533; MetaNetX MNXR94951.
- (R)-3-hydroxybutanoyl-[ACP] => but-2-enoyl-[ACP] + H2O in the cytosol. MAR02154 (EC 2.3.1.85, 4.2.1.59), encoded by FASN. PMID 6137188, 8962082. KEGG R04428; MetaNetX MNXR94886.
- but-2-enoyl-[ACP] + H+ + NADPH => butyryl-[ACP] + NADP+ in the cytosol. MAR02155 (EC 2.1.3.85, 1.3.1.39), encoded by PECR or MECR or FASN. KEGG R04430; MetaNetX MNXR108884.
- butyryl-[ACP] + H+ + malonyl-[ACP] => [ACP] + 3-oxohexanoyl-[ACP] + CO2 in the cytosol. MAR02156 (EC 2.3.1.85, 2.3.1.41, 2.3.1.179), encoded by OXSM or FASN. PMID 11750882, 4452359, 6137188, 7567999, 7834997, 8962082. KEGG R04952; MetaNetX MNXR109245.
- 3-oxohexanoyl-[ACP] + H+ + NADPH => D-3-hydroxyhexanoyl-[ACP] + NADP+ in the cytosol. MAR02157 (EC 2.3.1.85, 2.3.1.86, 1.1.1.100), encoded by FASN. PMID 11750882, 4452359, 6137188, 7567999, 7834997, 8962082. KEGG R04953; MetaNetX MNXR94952.
- D-3-hydroxyhexanoyl-[ACP] => (2E)-hexenoyl-[ACP] + H2O in the cytosol. MAR02158 (EC 2.3.1.85, 4.2.1.59), encoded by FASN. PMID 7567999. KEGG R04954; MetaNetX MNXR94887.
- (2E)-hexenoyl-[ACP] + H+ + NADPH => hexanoyl-[ACP] + NADP+ in the cytosol. MAR02159 (EC 2.3.1.85, 1.3.1.39), encoded by FASN. PMID 7567999. Rhea 41833, 41832; KEGG R04956; MetaNetX MNXR109247.
- H+ + hexanoyl-[ACP] + malonyl-[ACP] => [ACP] + 3-oxooctanoyl-[ACP] + CO2 in the cytosol. MAR02160 (EC 2.3.1.85, 2.3.1.41, 2.3.1.179), encoded by OXSM or FASN. PMID 11750882, 4452359, 6137188, 7567999, 7834997, 8962082. KEGG R04957; MetaNetX MNXR109248.
- 3-oxooctanoyl-[ACP] + H+ + NADPH => (R)-3-hydroxyoctanoyl-[ACP] + NADP+ in the cytosol. MAR02161 (EC 2.3.1.85, 2.3.1.86, 1.1.1.100), encoded by FASN. PMID 11750882, 4452359, 6137188, 7567999, 7834997, 8962082. KEGG R04536; MetaNetX MNXR94953.
- (R)-3-hydroxyoctanoyl-[ACP] => (2E)-octenoyl-[ACP] + H2O in the cytosol. MAR02162 (EC 2.3.1.85, 4.2.1.59), encoded by FASN. PMID 7567999. KEGG R04537; MetaNetX MNXR94888.
- (2E)-octenoyl-[ACP] + H+ + NADPH => NADP+ + octanoyl-[ACP] in the cytosol. MAR02163 (EC 2.3.1.85, 1.3.1.39), encoded by FASN. PMID 7567999. Rhea 41849, 41848; KEGG R04959; MetaNetX MNXR109250.
- H+ + malonyl-[ACP] + octanoyl-[ACP] => [ACP] + 3-oxodecanoyl-[ACP] + CO2 in the cytosol. MAR02164 (EC 2.3.1.85, 2.3.1.41, 2.3.1.179), encoded by OXSM or FASN. PMID 11750882, 4452359, 6137188, 7567999, 7834997, 8962082. KEGG R04960; MetaNetX MNXR109251.
- 3-oxodecanoyl-[ACP] + H+ + NADPH => (R)-3-hydroxydecanoyl-[ACP] + NADP+ in the cytosol. MAR02165 (EC 2.3.1.85, 2.3.1.86, 1.1.1.100), encoded by FASN. PMID 11750882, 4452359, 6137188, 7567999, 7834997, 8962082. KEGG R04534; MetaNetX MNXR94941.
- (R)-3-hydroxydecanoyl-[ACP] => (2E)-decenoyl-[ACP] + H2O in the cytosol. MAR02166 (EC 2.3.1.85, 4.2.1.59), encoded by FASN. PMID 7567999. KEGG R04535; MetaNetX MNXR94876.
- (2E)-decenoyl-[ACP] + H+ + NADPH => decanoyl-[ACP] + NADP+ in the cytosol. MAR02167 (EC 2.3.1.85, 1.3.1.39), encoded by FASN. PMID 7567999. Rhea 41865, 41864; KEGG R04962; MetaNetX MNXR109253.
- decanoyl-[ACP] + H+ + malonyl-[ACP] => [ACP] + 3-oxododecanoyl-[ACP] + CO2 in the cytosol. MAR02168 (EC 2.3.1.85, 2.3.1.41, 2.3.1.179), encoded by OXSM or FASN. PMID 11750882, 4452359, 6137188, 7567999, 7834997, 8962082. KEGG R04963; MetaNetX MNXR109254.
- 3-oxododecanoyl-[ACP] + H+ + NADPH => D-3-hydroxydodecanoyl-[ACP] + NADP+ in the cytosol. MAR02169 (EC 2.3.1.85, 2.3.1.86, 1.1.1.100), encoded by FASN. PMID 11750882, 4452359, 6137188, 7567999, 7834997, 8962082. KEGG R04964; MetaNetX MNXR94942.
- D-3-hydroxydodecanoyl-[ACP] => (2E)-dodecenoyl-[ACP] + H2O in the cytosol. MAR02170 (EC 2.3.1.85, 4.2.1.59), encoded by FASN. PMID 7567999. KEGG R04965; MetaNetX MNXR94877.
- (2E)-dodecenoyl-[ACP] + H+ + NADPH => dodecanoyl-[ACP] + NADP+ in the cytosol. MAR02171 (EC 2.3.1.85, 1.3.1.39), encoded by FASN. PMID 7567999. Rhea 41881, 41880; KEGG R04725; MetaNetX MNXR109081.
- dodecanoyl-[ACP] + H+ + malonyl-[ACP] => [ACP] + 3-oxotetradecanoyl-[ACP] + CO2 in the cytosol. MAR02173 (EC 2.3.1.85, 2.3.1.41, 2.3.1.179), encoded by OXSM or FASN. PMID 11750882, 4452359, 6137188, 7567999, 7834997, 8962082. KEGG R04726; MetaNetX MNXR109082.
- 3-oxotetradecanoyl-[ACP] + H+ + NADPH => HMA + NADP+ in the cytosol. MAR02174 (EC 2.3.1.85, 2.3.1.86, 1.1.1.100), encoded by FASN. PMID 11750882, 4452359, 6137188, 7567999, 7834997, 8962082. KEGG R04566; MetaNetX MNXR94944.
- HMA => (2E)-tetradecenoyl-[ACP] + H2O in the cytosol. MAR02175 (EC 2.3.1.85, 4.2.1.59), encoded by FASN. PMID 7567999. KEGG R04568; MetaNetX MNXR94879.
- (2E)-tetradecenoyl-[ACP] + H+ + NADPH => NADP+ + tetradecanoyl-[ACP] in the cytosol. MAR02176 (EC 2.3.1.85, 1.3.1.39), encoded by FASN. PMID 7567999. Rhea 41897, 41896; KEGG R04967; MetaNetX MNXR109256.
- H+ + malonyl-[ACP] + tetradecanoyl-[ACP] => [ACP] + 3-oxohexadecanoyl-[ACP] + CO2 in the cytosol. MAR02178 (EC 2.3.1.85, 2.3.1.41, 2.3.1.179), encoded by OXSM or FASN. PMID 11750882, 4452359, 6137188, 7567999, 7834997, 8962082. KEGG R04968; MetaNetX MNXR109257.
- 3-oxohexadecanoyl-[ACP] + H+ + NADPH => (R)-3-hydroxypalmitoyl-[ACP] + NADP+ in the cytosol. MAR02179 (EC 2.3.1.85, 2.3.1.86, 1.1.1.100), encoded by FASN. PMID 11750882, 4452359, 6137188, 7567999, 7834997, 8962082. KEGG R04543; MetaNetX MNXR94946.
- (R)-3-hydroxypalmitoyl-[ACP] => (2E)-hexadecenoyl-[ACP] + H2O in the cytosol. MAR02180 (EC 2.3.1.85, 4.2.1.59), encoded by FASN. PMID 7567999. KEGG R04544; MetaNetX MNXR94881.
- (2E)-hexadecenoyl-[ACP] + H+ + NADPH => hexadecanoyl-[ACP] + NADP+ in the cytosol. MAR02181 (EC 2.3.1.85, 1.3.1.39), encoded by FASN. PMID 7567999. Rhea 41913, 41912; KEGG R04970; MetaNetX MNXR109259.
- acetyl-CoA + ATP + HCO3- => ADP + H+ + malonyl-CoA + Pi in the cytosol. MAR04156 (EC 6.4.1.2), encoded by ACACB or ACACA. PMID 7732023, 16854592, 18455495, 10677481, 16721829, 17126822, 235695, 24055, 6116153, 6116159, 6116163, 6138355, 7732023, 9099716. Rhea 11309, 11308; KEGG R00742; MetaNetX MNXR95219.
- acetyl-CoA + ATP + HCO3- => ADP + H+ + malonyl-CoA + Pi in the mitochondria. MAR04295 (EC 6.4.1.2), encoded by ACACB. PMID 10677481, 16721829, 17126822, 235695, 24055, 6116153, 6116159, 6116163, 6138355, 7732023, 9099716. Rhea 11309, 11308; KEGG R00742; MetaNetX MNXR95219.

Genes: OXSM, FASN, PECR, MECR, ACACB, ACACA